Fatty acid oxidation in Streptococcus agalactiae MRI Z1 035
Subsystem of AGORA2 Streptococcus agalactiae MRI Z1 035, a genome-scale metabolic model of Streptococcus agalactiae MRI Z1 035, version 2.01. It holds 11 reactions and 11 genes.

- Acetyl-CoA + Butanoyl-CoA <-> 3-Oxohexanoyl-CoA + CoA in the cytosol. acetyl-CoA C-acyltransferase (butanoyl-CoA) (r) (EC 2.3.1.16), encoded by SAG0144_RS117155 or (SAG0144_RS117155 or WP_000796102.1).
- Acetyl-CoA + Hexanoyl-CoA (n-C6:0CoA) <-> 3-Oxooctanoyl-CoA + CoA in the cytosol. acetyl-CoA C-acyltransferase (hexanoyl-CoA) (r) (EC 2.3.1.16), encoded by SAG0144_RS117155.
- Acetyl-CoA + Octanoyl-CoA (n-C8:0CoA) <-> 3-Oxodecanoyl-CoA + CoA in the cytosol. acetyl-CoA C-acyltransferase (octanoyl-CoA) (r) (EC 2.3.1.16), encoded by SAG0144_RS117155.
- Acetyl-CoA + Decanoyl-CoA (n-C10:0CoA) <-> 3-Oxododecanoyl-CoA + CoA in the cytosol. acetyl-CoA C-acyltransferase (decanoyl-CoA) (r) (EC 2.3.1.16), encoded by SAG0144_RS117155.
- Acetyl-CoA + Dodecanoyl-CoA (n-C12:0CoA) <-> 3-Oxotetradecanoyl-CoA + CoA in the cytosol. acetyl-CoA C-acyltransferase (dodecanoyl-CoA) (r) (EC 2.3.1.16), encoded by SAG0144_RS117155.
- Acetyl-CoA + Tetradecanoyl-CoA (n-C14:0CoA) <-> 3-oxopalmitoyl-CoA(4-) + CoA in the cytosol. acetyl-CoA C-acyltransferase (tetradecanoyl-CoA) (r) (EC 2.3.1.16), encoded by SAG0144_RS117155.
- acyl carrier protein + Acetyl-CoA <-> Acetyl-ACP + CoA in the cytosol. Acetyl Coenzyme A Acp Transacylase (EC 2.3.1.38), encoded by (SAG0144_RS120395 or SAG0144_RS114115) and SAG0144_RS120420.
- (S)-3-Hydroxyacyl-CoA + NAD+ <-> 3-Oxoacyl-CoA + H+ + NADH in the cytosol. (3S)-3-Hydroxyacyl-CoA:NAD+ oxidoreductase, encoded by SAG0144_RS121165.
- 3-Hydroxybutanoyl-CoA + NADP+ <-> Acetoacetyl-CoA + 2 H+ + NADPH in the cytosol. (S)-3-Hydroxybutanoyl-CoA:NADP+ oxidoreductase, encoded by SAG0144_RS121165 or WP_000153119.1.
- acyl carrier protein + Malonyl-CoA <-> CoA + Malonyl-[acyl-carrier protein] in the cytosol. Malonyl Coenzyme A-Acp Transacylase (EC 2.3.1.85), encoded by fabD [WP_001044779.1] or SAG0144_RS120405.
- O2 + Palmitoyl-CoA (n-C16:0CoA) + All-trans-Retinol -> Retinyl Palmitate + CoA + H2O in the cytosol. Palmitoyl-CoA:retinol O-acyltransferase, encoded by SAG0144_RS118385 or WP_032455382.1.